One subsystem of AUG15_reduced_model_CF_ZeLa_P2_Bio148 (LewisLabUCSD/iCHO3K), a genome-scale metabolic model of an organism or community that the file does not name: 1278 reactions and 122 genes (part 4 of 7).

567. carnitine fatty-acyl transferase (Dihomo-gamma-linolenyl carnitine)
   CoA + O-dihomo-gamma-linolenyl-L-carnitine -> l-carnitine + dihomo-gamma-linolenyl coenzyme a  (mitochondrion)
   Genes: Cpt2

568. Beta oxidation of fatty acid
   h2o + CoA + NAD+ + FAD + dihomo-gamma-linolenyl coenzyme a -> acetyl-coa + H+ + NADH + FADH2 + gamma-linolenoyl-coa  (mitochondrion)
   Genes: (Acadvl or Acadl) and Hadha and Hadhb

569. acyl-CoA dehydrogenase (n-6,C20:3)
   FAD + dihomo-gamma-linolenyl coenzyme a -> FADH2 + (2E,8Z,11Z,14Z)-icosatetraenoyl-CoA(4-)  (mitochondrion)
   Genes: Acadl or Acadvl or Acad9

570. carnitine O-palmitoyltransferase
   l-carnitine + 4,8 dimethylnonanoyl-coa <-> CoA + 4,8 dimethylnonanoyl carnitine  (cytosol)
   Genes: Cpt1c or Cpt1b or Cpt1a

571. carnitine O-palmitoyltransferase
   l-carnitine + eicosatetranoyl coenzyme a <-> CoA + eicosatetranoyl carnitine  (cytosol)
   Genes: Cpt1c or Cpt1b or Cpt1a

572. transport into the mitochondria (carnitine)
   eicosatetranoyl carnitine [cytosol] -> eicosatetranoyl carnitine [mitochondrion]
   Genes: Slc25a20

573. carnitine fatty-acyl transferase (eicosatetranoyl carnitine)
   CoA + eicosatetranoyl carnitine -> l-carnitine + eicosatetranoyl coenzyme a  (mitochondrion)
   Genes: Cpt2

574. acyl-CoA dehydrogenase (n-3,C20:4)
   FAD + eicosatetranoyl coenzyme a -> FADH2 + eicosa-2e,8z,11z,14z,17z-pentaenoyl-coa  (mitochondrion)
   Genes: Acadvl

575. 3-hydroxyacyl-CoA dehydratase (n-3,C20:4)
   h2o + eicosa-2e,8z,11z,14z,17z-pentaenoyl-coa <-> 3(s)-hydroxy-all-cis-8,11,14,17-eicosatetraenoyl-coa  (mitochondrion)
   Genes: Hadha

576. 3-hydroxyacyl-CoA dehydrogenase (n-3,C20:4)
   NAD+ + 3(s)-hydroxy-all-cis-8,11,14,17-eicosatetraenoyl-coa -> H+ + NADH + 3-oxo-eicosa-8,11,14,17-all-cis-tetraenoyl-coa  (mitochondrion)
   Genes: Hadha

577. acetyl-CoA C-acyltransferase (n-3,C20:4)
   CoA + 3-oxo-eicosa-8,11,14,17-all-cis-tetraenoyl-coa -> acetyl-coa + stearidonyl coenzyme a  (mitochondrion)
   Genes: Acaa2 or Hadhb

578. Beta Oxidation Fatty Acid
   h2o + CoA + NAD+ + FAD + eicosatetranoyl coenzyme a -> acetyl-coa + H+ + NADH + FADH2 + stearidonyl coenzyme a  (mitochondrion)
   Genes: (Acadvl or Acadl) and Hadha and Hadhb

579. Enoyl Coenzyme A Hydratase
   9 h2o + 9 CoA + 9 NAD+ + 5 FAD + eicosatetranoyl coenzyme a -> 10 acetyl-coa + 9 H+ + 9 NADH + 5 FADH2  (mitochondrion)
   Genes: Hsd17b10 or Acadvl or Acadl or Acadm or Echs1 or Hadhb or Acaa2 or Acad9

580. Succ->C4Dcc
   l-carnitine + succinyl coenzyme a <-> CoA + succinyl carnitine  (cytosol)
   Genes: Cpt1a or Cpt1b or Cpt1c

581. carnitine O-palmitoyltransferase
   l-carnitine + hexacosanoyl coa n c260coa c47h82n7o17p3s <-> CoA + hexacosanoyl carnitine  (cytosol)
   Genes: Cpt1c or Cpt1b or Cpt1a

582. transport into the mitochondria (carnitine)
   hexacosanoyl carnitine [cytosol] -> hexacosanoyl carnitine [mitochondrion]
   Genes: Slc25a20

583. carnitine transferase
   CoA + hexacosanoyl carnitine -> l-carnitine + hexacosanoyl-coa (n-c26:0coa)  (mitochondrion)
   Genes: Cpt2

584. Carnitine O-Palmitoyltransferase
   CoA + Vaccenyl carnitine <-> l-carnitine + cis-vaccenoyl CoA  (cytosol)
   Genes: Cpt1a or Cpt1c or Cpt1b

585. Carnitine O-Palmitoyltransferase
   CoA + nonadecanoylcarnitine <-> l-carnitine + nonadecanoyl coenzyme a  (cytosol)
   Genes: Cpt1a or Cpt1c or Cpt1b

586. Long-Chain-Fatty-Acid Coenzyme A Ligase
   atp c10h12n5o13p3 + CoA + nonadecanoic acid <-> amp c10h12n5o7p + diphosphate + nonadecanoyl coenzyme a  (cytosol)
   Genes: Acsl4 or Acsbg1 or Acsl3 or Acsbg2 or Slc27a2 or Acsl1 or Acsl6 or Acsl5

587. Palmitoyl Coenzyme A Hydrolase
   h2o + nonadecanoyl coenzyme a -> H+ + CoA + nonadecanoic acid  (cytosol)
   Genes: LOC100753222 or LOC100753824 or Acot7 or Baat or LOC100756541 or Them5 or Them4 or LOC100772859 or LOC100773433 or LOC118238884

588. Very-Long-Chain 3-Oxoacyl Coenzyme A Synthase
   H+ + malonyl coa c24h33n7o19p3s + nonadecanoyl coenzyme a -> co2 + CoA + 3-oxoheneicosanoyl coenzyme a  (cytosol)
   Genes: Elovl5 or Elovl1 or Elovl4 or Elovl3 or Elovl7 or LOC100763438 or Elovl2

589. Very-Long-Chain 3-Oxoacyl Coenzyme A Reductase
   H+ + NADPH + 3-oxoheneicosanoyl coenzyme a -> NADP+ + 3-hydroxyheneicosanoyl coenzyme a  (cytosol)
   Genes: Hsd17b12

590. Very-Long-Chain (3R)-3-Hydroxyacyl Coenzyme A Dehydratase
   3-hydroxyheneicosanoyl coenzyme a -> h2o + (2e)-heneicosenoyl coenzyme a  (cytosol)
   Genes: Hacd3 or Higd2a or Hacd1 or Hacd4 or Hacd2

591. Very-Long-Chain Enoyl Coenzyme A Reductase
   H+ + NADPH + (2e)-heneicosenoyl coenzyme a -> NADP+ + heneicosanoyl coenzyme a  (cytosol)
   Genes: Tecr or Tecrl

592. Long-Chain-Fatty-Acid Coenzyme A Ligase
   atp c10h12n5o13p3 + CoA + heneicosanoic acid <-> amp c10h12n5o7p + diphosphate + heneicosanoyl coenzyme a  (cytosol)
   Genes: Acsl4 or Acsbg1 or Acsl3 or Acsbg2 or Slc27a2 or Acsl1 or Acsl6 or Acsl5

593. Palmitoyl Coenzyme A Hydrolase
   h2o + heneicosanoyl coenzyme a -> H+ + CoA + heneicosanoic acid  (cytosol)
   Genes: LOC100753222 or LOC100753824 or Acot7 or Baat or LOC100756541 or Them5 or Them4 or LOC100772859 or LOC100773433 or LOC118238884

594. Carnitine O-Palmitoyltransferase
   CoA + heneicosanoylcarnitine <-> l-carnitine + heneicosanoyl coenzyme a  (cytosol)
   Genes: Cpt1a or Cpt1c or Cpt1b

595. Carnitine O-Palmitoyltransferase
   l-carnitine + 13z-eicosenoyl coenzyme a <-> CoA + eicosenoylcarnitine(7)  (cytosol)
   Genes: Cpt1a or Cpt1c or Cpt1b

596. Carnitine O-Palmitoyltransferase
   l-carnitine + 11-cis-eicosenoyl-coa <-> CoA + eicosenoylcarnitine(9)  (cytosol)
   Genes: Cpt1a or Cpt1c or Cpt1b

597. Carnitine O-Palmitoyltransferase
   l-carnitine + 8z,11z-eicosadienoyl coenzyme a <-> CoA + 8z,11z-eicosadienoylcarnitine  (cytosol)
   Genes: Cpt1a or Cpt1c or Cpt1b

598. Carnitine O-Palmitoyltransferase
   l-carnitine + 5z,8z,11z-eicosatrienoyl coenzyme a <-> CoA + 5z,8z,11z-eicosatrienoylcarnitine  (cytosol)
   Genes: Cpt1a or Cpt1c or Cpt1b

599. Carnitine O-Palmitoyltransferase
   CoA + docosanoylcarnitine <-> l-carnitine + docosanoyl coenzyme a  (cytosol)
   Genes: Cpt1a or Cpt1c or Cpt1b

600. Carnitine O-Palmitoyltransferase
   l-carnitine + Docosenoyl-CoA <-> CoA + docosenoylcarnitine  (cytosol)
   Genes: Cpt1a or Cpt1c or Cpt1b

601. Carnitine O-Palmitoyltransferase
   CoA + octadecatrienoylcarnitine <-> l-carnitine + (9Z,12Z,15Z-Octadecatrienoyl) coenzyme A  (cytosol)
   Genes: Cpt1a or Cpt1c or Cpt1b

602. Carnitine O-Palmitoyltransferase
   l-carnitine + 11z,14z,17z-eicosatrienoyl coenzyme a <-> CoA + 11z,14z,17z-eicosatrienoylcarnitine  (cytosol)
   Genes: Cpt1a or Cpt1c or Cpt1b

603. Carnitine O-Palmitoyltransferase
   l-carnitine + 13z,16z,19z-docosatrienoyl coenzyme a <-> CoA + 13z,16z,19z-docosatrienoylcarnitine  (cytosol)
   Genes: Cpt1a or Cpt1c or Cpt1b

604. Carnitine O-Palmitoyltransferase
   l-carnitine + all-cis-10,13,16,19-docosatetraenoyl-coa <-> CoA + 10z,13z,16z,19z-docosatetraenoylcarnitine  (cytosol)
   Genes: Cpt1a or Cpt1c or Cpt1b

605. Carnitine O-Palmitoyltransferase
   l-carnitine + cis,cis,cis-10,13,16-docosatrienoyl-coa <-> CoA + 10z,13z,16z-docosatrienoylcarnitine  (cytosol)
   Genes: Cpt1a or Cpt1c or Cpt1b

606. carnitine fatty-acyl transferase
   l-carnitine + heptadecanoyl coa <-> CoA + heptadecanoyl carnitine  (cytosol)
   Genes: Cpt1c or Cpt1b or Cpt1a

607. heptadecanoate transport into the mitochondria
   heptadecanoyl carnitine [cytosol] -> heptadecanoyl carnitine [mitochondrion]
   Genes: Slc25a20

608. heptadecanoate transport into the mitochondria
   CoA + heptadecanoyl carnitine -> l-carnitine + heptadecanoyl coa  (mitochondrion)
   Genes: Cpt2

609. acyl-CoA dehydrogenase (n-C17:0)
   FAD + heptadecanoyl coa -> FADH2 + (2e)-heptadecenoyl-coa  (mitochondrion)
   Genes: Acadm or Acadl or Acadvl or Acad9

610. 3-hydroxyacyl-CoA dehydratase (n-C17:0)
   h2o + (2e)-heptadecenoyl-coa -> 3-hydroxyheptadecanoyl-coa  (mitochondrion)
   Genes: Hadha or Echs1

611. 3-hydroxyacyl-CoA dehydrogenase (n-C17:0)
   NAD+ + 3-hydroxyheptadecanoyl-coa -> H+ + NADH + 3-oxoheptadecanoyl-coa  (mitochondrion)
   Genes: Hsd17b10 or Hadha or Hadh

612. acetyl-CoA C-acyltransferase (n-C17:0)
   CoA + 3-oxoheptadecanoyl-coa -> acetyl-coa + pentadecanoyl coenzyme a  (mitochondrion)
   Genes: Acaa2 or Hadhb

613. acyl-CoA dehydrogenase (n-C15:0)
   FAD + pentadecanoyl coenzyme a -> FADH2 + (2e)-pentadecenoyl coenzyme a  (mitochondrion)
   Genes: Acadm or Acadl or Acadvl or Acad9

614. 3-hydroxyacyl-CoA dehydratase (n-C15:0)
   h2o + (2e)-pentadecenoyl coenzyme a -> 3-hydroxypentadecanoyl coenzyme a  (mitochondrion)
   Genes: Hadha

615. 3-hydroxyacyl-CoA dehydrogenase (n-C15:0)
   NAD+ + 3-hydroxypentadecanoyl coenzyme a -> H+ + NADH + 3-oxoisopentadecanoyl-CoA(4-)  (mitochondrion)
   Genes: Hadha or Hadh

616. acetyl-CoA C-acyltransferase (n-C15:0)
   CoA + 3-oxoisopentadecanoyl-CoA(4-) -> acetyl-coa + tridecanoyl coenzyme a  (mitochondrion)
   Genes: Hadha or Hadhb or Acaa2

617. acyl-CoA dehydrogenase (n-C13:0)
   FAD + tridecanoyl coenzyme a -> FADH2 + (2e)-tridecenoyl-coa  (mitochondrion)
   Genes: Acadm or Acadl or Acadvl or Acad9

618. 3-hydroxyacyl-CoA dehydratase (n-C13:0)
   h2o + (2e)-tridecenoyl-coa -> 3-hydroxytridecanoyl-coa  (mitochondrion)
   Genes: Hadha or Echs1

619. 3-hydroxyacyl-CoA dehydrogenase (n-C13:0)
   NAD+ + 3-hydroxytridecanoyl-coa -> H+ + NADH + 3-oxotridecanoyl-coa  (mitochondrion)
   Genes: Hsd17b10 or Hadha or Hadh

620. acetyl-CoA C-acyltransferase (n-C13:0)
   CoA + 3-oxotridecanoyl-coa -> acetyl-coa + undecanoyl coenzyme a  (mitochondrion)
   Genes: Hadha or Hadhb or Acaa2

621. acyl-CoA dehydrogenase (n-C11:0)
   FAD + undecanoyl coenzyme a -> FADH2 + (2e)-undecenoyl-coa  (mitochondrion)
   Genes: Acadm or Acadl or Acadvl or Acad9

622. 3-hydroxyacyl-CoA dehydratase (n-C11:0)
   h2o + (2e)-undecenoyl-coa -> 3-hydroxyundecanoyl-coa  (mitochondrion)
   Genes: Hadha or Echs1

623. 3-hydroxyacyl-CoA dehydrogenase (n-C11:0)
   NAD+ + 3-hydroxyundecanoyl-coa -> H+ + NADH + 3-oxoundecanoyl-coa  (mitochondrion)
   Genes: Hsd17b10 or Hadha or Hadh

624. acetyl-CoA C-acyltransferase (n-C11:0)
   CoA + 3-oxoundecanoyl-coa -> acetyl-coa + nonanoyl coenzyme a  (mitochondrion)
   Genes: Acaa2 or Hadhb

625. acyl-CoA dehydrogenase (n-C9:0)
   FAD + nonanoyl coenzyme a -> FADH2 + (2e)-nonenoyl-coa  (mitochondrion)
   Genes: Acadm or Acadl or Acadvl or Acad9

626. 3-hydroxyacyl-CoA dehydratase (n-C9:0)
   h2o + (2e)-nonenoyl-coa -> (3R)-hydroxynonanoyl-CoA  (mitochondrion)
   Genes: Hadha

627. 3-hydroxyacyl-CoA dehydrogenase (n-C9:0)
   NAD+ + (3R)-hydroxynonanoyl-CoA -> H+ + NADH + 3-oxononanoyl-coa  (mitochondrion)
   Genes: Hadha or Hadh

628. acetyl-CoA C-acyltransferase (n-C9:0)
   CoA + 3-oxononanoyl-coa -> acetyl-coa + heptanoyl coenzyme a  (mitochondrion)
   Genes: Acaa2 or Hadhb

629. acyl-CoA dehydrogenase (n-C7:0)
   FAD + heptanoyl coenzyme a -> FADH2 + (2e)-heptenoyl-coa  (mitochondrion)
   Genes: Acadm or Acadl or Acadvl or Acad9

630. 3-hydroxyacyl-CoA dehydratase (n-C7:0)
   h2o + (2e)-heptenoyl-coa -> 3-hydroxyheptanoyl-coa  (mitochondrion)
   Genes: Hadha

631. 3-hydroxyacyl-CoA dehydrogenase (n-C7:0)
   NAD+ + 3-hydroxyheptanoyl-coa -> H+ + NADH + 3-oxoheptanoyl-coa  (mitochondrion)
   Genes: Hadha or Hadh

632. acetyl-CoA C-acyltransferase (n-C7:0)
   CoA + 3-oxoheptanoyl-coa -> acetyl-coa + pentanoyl coenzyme a  (mitochondrion)
   Genes: Acaa2 or Hadhb

633. acyl-CoA dehydrogenase (n-C5:0)
   FAD + pentanoyl coenzyme a -> FADH2 + (2e)-pentenoyl-coa  (mitochondrion)
   Genes: Acadm or Acadl or Acadvl or Acad9

634. 3-hydroxyacyl-CoA dehydratase (n-C5:0)
   h2o + (2e)-pentenoyl-coa -> (S)-3-hydroxypentanoyl-CoA  (mitochondrion)
   Genes: Hadha

635. 3-hydroxyacyl-CoA dehydrogenase (n-C5:0)
   NAD+ + (S)-3-hydroxypentanoyl-CoA -> H+ + NADH + 3-oxopentanoyl-coa  (mitochondrion)
   Genes: Hadha or Hadh

636. acetyl-CoA C-acyltransferase (n-C5:0)
   CoA + 3-oxopentanoyl-coa -> acetyl-coa + propanoyl-coa  (mitochondrion)
   Genes: Acaa2 or Hadhb

637. Acetyl Coenzyme A C-Acyltransferase
   CoA + 3-oxo-(2s)-methylisocapryloyl coenzyme a <-> propanoyl-coa + 4-methyl-pentanoyl coenzyme a  (mitochondrion)
   Genes: Scp2

638. RE3186M
   FAD + 4-methyl-pentanoyl coenzyme a <-> FADH2 + 4-methyl-trans-2-pentenoyl coenzyme a  (mitochondrion)
   Genes: Acadm or Acadl or Acadsb or Acad11

639. 3-hydroxyacyl-CoA dehydratase (methyl-pentanoyl-CoA)
   h2o + 4-methyl-trans-2-pentenoyl coenzyme a <-> 3(s)-hydroxy-4-methyl-pentanoyl-coa  (mitochondrion)
   Genes: Hadha

640. 3-hydroxyacyl-CoA dehydrogenase (methyl-pentanoyl-CoA)
   NAD+ + 3(s)-hydroxy-4-methyl-pentanoyl-coa -> H+ + NADH + 3-oxo-4-methyl-pentanoyl-coa  (mitochondrion)
   Genes: Hadha

641. acetyl-CoA C-acyltransferase (methyl-pentanoyl-CoA)
   CoA + 3-oxo-4-methyl-pentanoyl-coa -> acetyl-coa + isobutyryl-coa  (mitochondrion)
   Genes: Acaa2 or Hadhb

642. Enoyl Coenzyme A Hydratase
   h2o + 4-methyl-trans-2-pentenoyl coenzyme a <-> 3(s)-hydroxy-4-methyl-pentanoyl coenzyme a  (mitochondrion)
   Genes: Echs1 or Hadha or Ehhadh

643. 3-Hydroxyacyl Coenzyme A Dehydrogenase
   NAD+ + 3(s)-hydroxy-4-methyl-pentanoyl coenzyme a <-> H+ + NADH + 3-oxo-4-methyl-pentanoyl coenzyme a  (mitochondrion)
   Genes: Hadha or Ehhadh or Hadh or Hsd17b10 or Hadhb

644. Beta oxidation of long chain fatty acid (odd chain)
   h2o + CoA + NAD+ + FAD + heptadecanoyl coa -> acetyl-coa + H+ + NADH + FADH2 + pentadecanoyl coenzyme a  (mitochondrion)
   Genes: (Acadl or Acadvl or Acad9) and Hadha and Hadhb

645. Dehydrogenation of Heptadecanoyl Coa
   FAD + heptadecanoyl coa -> FADH2 + trans-2-heptadecenoyl-CoA(4-)  (mitochondrion)
   Genes: Acadl

646. Hydrolysis of Heptadecenoyl Coa
   h2o + trans-2-heptadecenoyl-CoA(4-) -> CoA + H+ + trans-delta-2-heptadecanoic acid  (mitochondrion)
   Genes: LOC100753522 or Acot7 or LOC100761464 or Acot13

647. carnitine O-palmitoyltransferase
   l-carnitine + Lignoceroyl coenzyme A <-> CoA + Tetracosanoyl-carnitine  (cytosol)
   Genes: Cpt1c or Cpt1b or Cpt1a

648. transport into the mitochondria (carnitine)
   Tetracosanoyl-carnitine [cytosol] -> Tetracosanoyl-carnitine [mitochondrion]
   Genes: Slc25a20

649. transport into the mitochondria (carnitine)
   CoA + Tetracosanoyl-carnitine -> l-carnitine + Lignoceroyl coenzyme A  (mitochondrion)
   Genes: Cpt2

650. RE0579
   h2o + Lignoceroyl coenzyme A <-> CoA + H+ + lignocerate; tetracosanoic acid  (mitochondrion)
   Genes: LOC100772859 or Acot7

651. carnitine O-palmitoyltransferase
   l-carnitine + 6Z,9Z-octadecadienoyl-CoA <-> CoA + linoelaidyl carnitine  (cytosol)
   Genes: Cpt1b or Cpt1a or Cpt1c

652. transport into the mitochondria (carnitine)
   linoelaidyl carnitine [cytosol] -> linoelaidyl carnitine [mitochondrion]
   Genes: Slc25a20

653. carnitine transferase
   CoA + linoelaidyl carnitine -> l-carnitine + 6Z,9Z-octadecadienoyl-CoA  (mitochondrion)
   Genes: Cpt2

654. acyl-CoA dehydrogenase (n-6,C18:2)
   FAD + 6Z,9Z-octadecadienoyl-CoA -> FADH2 + trans,trans,trans-2,9,12-octadecatrienoyl-coa  (mitochondrion)
   Genes: Acadm or Acadl or Acadvl or Acad9

655. 3-hydroxyacyl-CoA dehydratase (n-6,C18:2)
   h2o + trans,trans,trans-2,9,12-octadecatrienoyl-coa -> (3S)-3-Hydroxylinoleoyl-CoA  (mitochondrion)
   Genes: Hadha

656. 3-hydroxyacyl-CoA dehydrogenase (n-6,C18:2)
   NAD+ + (3S)-3-Hydroxylinoleoyl-CoA -> H+ + NADH + 3-oxo-(9E,12E)-octadecadienoyl-CoA  (mitochondrion)
   Genes: Hsd17b10 or Hadha or Hadh

657. acetyl-CoA C-acyltransferase (n-6,C18:2)
   CoA + 3-oxo-(9E,12E)-octadecadienoyl-CoA -> acetyl-coa + trans7,10-hexadecadienoyl coenzyme a  (mitochondrion)
   Genes: Acaa2 or Hadhb

658. acyl-CoA dehydrogenase (n-6,C16:2)
   FAD + trans7,10-hexadecadienoyl coenzyme a -> FADH2 + trans,trans,trans-2,7,10-hexadecatrienoyl-coa  (mitochondrion)
   Genes: Acadm or Acadl or Acadvl or Acad9

659. 3-hydroxyacyl-CoA dehydratase (n-6,C16:2)
   h2o + trans,trans,trans-2,7,10-hexadecatrienoyl-coa -> (S)-3-Hydroxy-7Z,10Z-Hexadecadienoyl-CoA  (mitochondrion)
   Genes: Hadha

660. 3-hydroxyacyl-CoA dehydrogenase (n-6,C16:2)
   NAD+ + (S)-3-Hydroxy-7Z,10Z-Hexadecadienoyl-CoA -> H+ + NADH + 3-Oxo-7Z,10Z-Hexadecadienoyl-CoA  (mitochondrion)
   Genes: Hsd17b10 or Hadha or Hadh

661. acetyl-CoA C-acyltransferase (n-6,C16:2)
   CoA + 3-Oxo-7Z,10Z-Hexadecadienoyl-CoA -> acetyl-coa + trans5,8tetradecadienoyl coenzyme a  (mitochondrion)
   Genes: Acaa2 or Hadhb

662. acyl-CoA dehydrogenase (n-6,C14:2)
   FAD + trans5,8tetradecadienoyl coenzyme a -> FADH2 + trans,trans,trans-2,5,8-tetradecatrienoyl-coa  (mitochondrion)
   Genes: Acadm or Acadl or Acadvl or Acad9

663. 3-hydroxyacyl-CoA dehydratase (n-6,C14:2)
   h2o + trans,trans,trans-2,5,8-tetradecatrienoyl-coa -> (S)-3-hydroxy-(5E,8E)-tetradecadienoyl-CoA  (mitochondrion)
   Genes: Hadha

664. 3-hydroxyacyl-CoA dehydrogenase (n-6,C14:2)
   NAD+ + (S)-3-hydroxy-(5E,8E)-tetradecadienoyl-CoA -> H+ + NADH + (S)-3-hydroxy-(5E,8E)-tetradecadienoyl-CoA  (mitochondrion)
   Genes: Hsd17b10 or Hadha or Hadh

665. acetyl-CoA C-acyltransferase (n-6,C14:2)
   CoA + (S)-3-hydroxy-(5E,8E)-tetradecadienoyl-CoA -> acetyl-coa + trans 3,6 dodecadienoyl coenzyme a  (mitochondrion)
   Genes: Acaa2 or Hadhb

666. Dodecenoyl-CoA isomerase (n-6,C12:2)
   trans 3,6 dodecadienoyl coenzyme a <-> trans 2,6 dodecadienoyl coenzyme a  (mitochondrion)
   Genes: Eci1

667. 3-hydroxyacyl-CoA dehydratase (n-6,C12:1)
   h2o + trans 2,6 dodecadienoyl coenzyme a -> (3s)-3-hydroxydodec-cis-6-enoyl-coa  (mitochondrion)
   Genes: Hadha

668. 3-hydroxyacyl-CoA dehydrogenase (n-6,C18:2)
   NAD+ + (3S)-3-Hydroxylinoleoyl-CoA -> H+ + NADH + 3-oxolinoleoyl-coa; 3-oxo-(9z,12z)-9,12-octadecadienoyl coa  (mitochondrion)
   Genes: Hadha

669. acetyl-CoA C-acyltransferase (n-6,C18:2)
   CoA + 3-oxolinoleoyl-coa; 3-oxo-(9z,12z)-9,12-octadecadienoyl coa -> acetyl-coa + cis,cis-palmito-7,10-dienoyl coenzyme a  (mitochondrion)
   Genes: Acaa2 or Hadhb

670. Beta oxidation of fatty acid
   h2o + CoA + NAD+ + FAD + cis,cis-palmito-7,10-dienoyl coenzyme a -> acetyl-coa + H+ + NADH + FADH2 + cis,cis-myristo-5,8-dienoyl coenzyme a  (mitochondrion)
   Genes: (Acadvl or Acadl) and Hadha and Hadhb

671. acyl-CoA dehydrogenase (n-6,C16:2)
   FAD + cis,cis-palmito-7,10-dienoyl coenzyme a -> FADH2 + trans,cis,cis-2,7,10-hexadecatrienoyl-coa  (mitochondrion)
   Genes: Acadl or Acadvl or Acad9

672. 3-hydroxyacyl-CoA dehydratase (n-6,C16:2)
   h2o + trans,cis,cis-2,7,10-hexadecatrienoyl-coa <-> (3S)-3-Hydroxy-cis,cis-palmito-7,10-dienoyl-CoA  (mitochondrion)
   Genes: Hadha

673. 3-hydroxyacyl-CoA dehydrogenase (n-6,C16:2)
   NAD+ + (3S)-3-Hydroxy-cis,cis-palmito-7,10-dienoyl-CoA -> H+ + NADH + 3-oxo-(7Z,10Z)-hexadecadienoyl-CoA  (mitochondrion)
   Genes: Hadha

674. acetyl-CoA C-acyltransferase (n-6,C16:2)
   CoA + 3-oxo-(7Z,10Z)-hexadecadienoyl-CoA -> acetyl-coa + cis,cis-myristo-5,8-dienoyl coenzyme a  (mitochondrion)
   Genes: Acaa2 or Hadhb

675. Enoyl Coenzyme A Hydratase
   8 h2o + 8 CoA + 8 NAD+ + 6 FAD + 6Z,9Z-octadecadienoyl-CoA -> 9 acetyl-coa + 8 H+ + 8 NADH + 6 FADH2  (mitochondrion)
   Genes: Hsd17b10 or Acadvl or Acadl or Acadm or Echs1 or Hadhb or Acaa2 or Acad9

676. Palmitoyl-CoA:L-carnitine O-palmitoyltransferase Fatty acid metabolism EC:2.3.1.21
   l-carnitine + linoleic coenzyme a <-> CoA + linoleyl carnitine  (cytosol)
   Genes: Cpt1c or Cpt1b or Cpt1a

677. transport into the mitochondria (carnitine)
   linoleyl carnitine [cytosol] -> linoleyl carnitine [mitochondrion]
   Genes: Slc25a20

678. carnitine O-palmitoyltransferase
   l-carnitine + (9Z,12Z,15Z-Octadecatrienoyl) coenzyme A <-> CoA + alpha-linolenyl carnitine  (cytosol)
   Genes: Cpt1c or Cpt1b or Cpt1a

679. transport into the mitochondria (carnitine)
   alpha-linolenyl carnitine [cytosol] -> alpha-linolenyl carnitine [mitochondrion]
   Genes: Slc25a20

680. carnitine transferase
   CoA + alpha-linolenyl carnitine -> l-carnitine + (9Z,12Z,15Z-Octadecatrienoyl) coenzyme A  (mitochondrion)
   Genes: Cpt2

681. 3-hydroxyacyl-CoA dehydratase (n-3,C18:3)
   h2o + (9Z,12Z,15Z-Octadecatrienoyl) coenzyme A <-> (S)-3-hyroxy-(9Z,12Z,15Z)-octadecatrienoyl-CoA  (mitochondrion)
   Genes: Hadha

682. 3-hydroxyacyl-CoA dehydrogenase (n-3,C18:3)
   NAD+ + (S)-3-hyroxy-(9Z,12Z,15Z)-octadecatrienoyl-CoA -> H+ + NADH + 3-oxo-(9Z,12Z,15Z)-octadecatrienoyl-CoA  (mitochondrion)
   Genes: Hadha

683. acetyl-CoA C-acyltransferase (n-3,C18:3)
   CoA + 3-oxo-(9Z,12Z,15Z)-octadecatrienoyl-CoA -> acetyl-coa + (7Z,10Z,13Z)-hexadecatrienoyl-CoA  (mitochondrion)
   Genes: Acaa2 or Hadhb

684. acyl-CoA dehydrogenase (n-3,C16:3)
   FAD + (7Z,10Z,13Z)-hexadecatrienoyl-CoA -> FADH2 + 2,7,10,13-hexadecatetraenoyl coenzyme a  (mitochondrion)
   Genes: Acadl or Acadvl or Acad9

685. 3-hydroxyacyl-CoA dehydratase (n-3,C16:3)
   h2o + 2,7,10,13-hexadecatetraenoyl coenzyme a <-> (S)-3-hydroxy-(7Z,10Z,13Z)-hexadecatrienoyl-CoA  (mitochondrion)
   Genes: Hadha

686. 3-hydroxyacyl-CoA dehydrogenase (n-3,C16:3)
   NAD+ + (S)-3-hydroxy-(7Z,10Z,13Z)-hexadecatrienoyl-CoA -> H+ + NADH + 3-oxo-(7Z,10Z,13Z)-hexadecatrienoyl-CoA  (mitochondrion)
   Genes: Hadha

687. acetyl-CoA C-acyltransferase (n-3,C16:3)
   CoA + 3-oxo-(7Z,10Z,13Z)-hexadecatrienoyl-CoA -> acetyl-coa + cis,cis,cis-5,8,11-tetradecatrienoyl-coa  (mitochondrion)
   Genes: Acaa2 or Hadhb

688. acyl-CoA dehydrogenase (n-3,C14:3)
   FAD + cis,cis,cis-5,8,11-tetradecatrienoyl-coa -> FADH2 + (2Z,5Z,8Z,11Z)-tetradecatetraenoyl-CoA  (mitochondrion)
   Genes: Acadm or Acadl

689. 3-hydroxyacyl-CoA dehydratase (n-3,C14:3)
   h2o + (2Z,5Z,8Z,11Z)-tetradecatetraenoyl-CoA <-> (S)-3-hydroxy-(5Z,8Z,11Z)-tetradecatrienoyl-CoA  (mitochondrion)
   Genes: Hadha

690. 3-hydroxyacyl-CoA dehydrogenase (n-3,C14:3)
   NAD+ + (S)-3-hydroxy-(5Z,8Z,11Z)-tetradecatrienoyl-CoA -> H+ + NADH + 3-oxo-(5Z,8Z,11Z)-tetradecatrienoyl-CoA  (mitochondrion)
   Genes: Hadha

691. acetyl-CoA C-acyltransferase (n-3,C14:3)
   CoA + 3-oxo-(5Z,8Z,11Z)-tetradecatrienoyl-CoA -> acetyl-coa + cis,cis,cis-3,6,9-dodecatrienoyl-coa  (mitochondrion)
   Genes: Acaa2 or Hadhb

692. Dodecenoyl-CoA isomerase (n-3,C12:3)
   cis,cis,cis-3,6,9-dodecatrienoyl-coa <-> (2e,6z,9z)-dodecatrienoyl-coa  (mitochondrion)
   Genes: Eci2 or Eci1

693. 3-hydroxyacyl-CoA dehydratase (n-3,C12:3)
   h2o + (2e,6z,9z)-dodecatrienoyl-coa <-> (S)-3-hydroxy-(6Z,9Z)-dodecadienoyl-CoA  (mitochondrion)
   Genes: Hadha

694. 3-hydroxyacyl-CoA dehydrogenase (n-3,C12:3)
   NAD+ + (S)-3-hydroxy-(6Z,9Z)-dodecadienoyl-CoA -> H+ + NADH + (S)-3-hydroxy-(6Z,9Z)-dodecadienoyl-CoA  (mitochondrion)
   Genes: Hadha

695. acetyl-CoA C-acyltransferase (n-3,C12:3)
   CoA + (S)-3-hydroxy-(6Z,9Z)-dodecadienoyl-CoA -> acetyl-coa + (4z,7z)-decadienoyl-coa  (mitochondrion)
   Genes: Acaa2 or Hadhb

696. acyl-CoA dehydrogenase (n-3,C10:2)
   FAD + (4z,7z)-decadienoyl-coa -> FADH2 + 2-trans-4-cis-7-cis-decatrienoyl-coa  (mitochondrion)
   Genes: Acadl or Acadvl or Acad9

697. 2,4 Dienoyl-CoA reductase (n-3,C10:2)
   H+ + NADPH + 2-trans-4-cis-7-cis-decatrienoyl-coa <-> NADP+ + (3z,7z)-decadienoyl-coa  (mitochondrion)
   Genes: Decr1

698. Dodecenoyl-CoA isomerase (n-3,C10:2)
   2-trans-7-cis-decadienoyl-coa <-> (3z,7z)-decadienoyl-coa  (mitochondrion)
   Genes: Eci2 or Eci1

699. Enoyl Coenzyme A Hydratase
   8 h2o + 8 CoA + 8 NAD+ + 5 FAD + (9Z,12Z,15Z-Octadecatrienoyl) coenzyme A -> 9 acetyl-coa + 8 H+ + 8 NADH + 5 FADH2  (mitochondrion)
   Genes: Hsd17b10 or Acadvl or Acadl or Acadm or Echs1 or Hadhb or Acaa2 or Acad9

700. carnitine O-palmitoyltransferase
   l-carnitine + gamma-linolenoyl-coa <-> CoA + gamma-linolenyl carnitine  (cytosol)
   Genes: Cpt1c or Cpt1b or Cpt1a

701. transport into the mitochondria (carnitine)
   gamma-linolenyl carnitine [cytosol] -> gamma-linolenyl carnitine [mitochondrion]
   Genes: Slc25a20

702. carnitine transferase
   CoA + gamma-linolenyl carnitine -> l-carnitine + gamma-linolenoyl-coa  (mitochondrion)
   Genes: Cpt2

703. carnitine O-palmitoyltransferase
   l-carnitine + nervonyl coenzyme a <-> CoA + nervonyl carnitine; cis-15-tetracosenoyl carnitin 24:1 cis,  (cytosol)
   Genes: Cpt1c or Cpt1b or Cpt1a

704. transport into the mitochondria (carnitine)
   nervonyl carnitine; cis-15-tetracosenoyl carnitin 24:1 cis, [cytosol] -> nervonyl carnitine; cis-15-tetracosenoyl carnitin 24:1 cis, [mitochondrion]
   Genes: Slc25a20

705. carnitine transferase
   CoA + nervonyl carnitine; cis-15-tetracosenoyl carnitin 24:1 cis, -> l-carnitine + nervonyl coa; (z)-tetracos-15-enoyl coa  (mitochondrion)
   Genes: Cpt2

706. transport of 11-octadecenoyl carnitine into the mitochondrial matrix
   l-carnitine + cis-vaccenoyl CoA <-> CoA + 11-octadecenoyl carnitine  (cytosol)
   Genes: Cpt1a or Cpt1b or Cpt1c

707. transport of 11-octadecenoyl carnitine into the mitochondrial matrix
   11-octadecenoyl carnitine [cytosol] <-> 11-octadecenoyl carnitine [mitochondrion]
   Genes: Slc25a20

708. transport of 11-octadecenoyl carnitine into the mitochondrial matrix
   CoA + 11-octadecenoyl carnitine -> l-carnitine + cis-vaccenoyl CoA  (mitochondrion)
   Genes: Cpt2

709. acyl-CoA dehydrogenase (n-c18:1(n-7))
   FAD + cis-vaccenoyl CoA -> FADH2 + (2E,9Z)-octadecadienoyl-CoA(4-)  (mitochondrion)
   Genes: Acadm or Acadl or Acadvl or Acad9

710. acyl-coenzyme A thioesterase (n-C18:1CoA)
   h2o + cis-vaccenoyl CoA -> CoA + H+ + trans-vaccenate  (mitochondrion)
   Genes: Acot7 or Acot11 or Acot13 or Them4 or Them5

711. Beta oxidation fatty acid
   h2o + CoA + NAD+ + FAD + cis-vaccenoyl CoA -> acetyl-coa + H+ + NADH + FADH2 + 9e-hexadecenoyl coenzyme a  (mitochondrion)
   Genes: (Acadl or Acadvl) and Hadha and Hadhb

712. Beta oxidation fatty acid
   h2o + CoA + NAD+ + FAD + 9e-hexadecenoyl coenzyme a -> acetyl-coa + H+ + NADH + FADH2 + cis-7-tetradecenoyl-CoA  (mitochondrion)
   Genes: (Acadvl or Acadl) and Hadha and Hadhb

713. Fatty Acid Beta Oxidation (C18:1->C16:1), Mitochondrial
   h2o + CoA + NAD+ + FAD + cis-vaccenoyl CoA -> acetyl-coa + H+ + NADH + FADH2 + hexadec-2-enoyl-CoA  (mitochondrion)
   Genes: (Acadl or Acadvl) and Hadha and Hadhb

714. carnitine fatty-acyl transferase
   l-carnitine + pentadecanoyl coenzyme a <-> CoA + pendtadenoyl carnitine  (cytosol)
   Genes: Cpt1a or Cpt1b or Cpt1c

715. pentadecanoate transport into the mitochondria
   pendtadenoyl carnitine [cytosol] -> pendtadenoyl carnitine [mitochondrion]
   Genes: Slc25a20

716. pentadecanoate transport into the mitochondria
   CoA + pendtadenoyl carnitine -> l-carnitine + pentadecanoyl coenzyme a  (mitochondrion)
   Genes: Cpt2

717. Malonylcoa->Malonylcarnitine
   H+ + l-carnitine + malonyl coa c24h33n7o19p3s <-> CoA + Malonylcarnitine  (cytosol)
   Genes: Cpt1b or Cpt1a or Cpt1c or Cpt2

718. carnitine fatty-acyl transferase
   l-carnitine + rtotal2coa c <-> CoA + rtotal2crn  (cytosol)
   Genes: Cpt1c or Cpt1b or Cpt1a

719. R group transport into the mitochondria
   rtotal2crn [cytosol] -> rtotal2crn [mitochondrion]
   Genes: Slc25a20

720. R group transport into the mitochondria
   CoA + rtotal2crn -> l-carnitine + rtotal2coa  (mitochondrion)
   Genes: Cpt2

721. carnitine fatty-acyl transferase
   l-carnitine + rtotal3coa c <-> CoA + rtotal3crn c  (cytosol)
   Genes: Cpt1c or Cpt1b or Cpt1a

722. R group transport into the mitochondria
   rtotal3crn c [cytosol] -> rtotal3crn c [mitochondrion]
   Genes: Slc25a20

723. R group transport into the mitochondria
   CoA + rtotal3crn c -> l-carnitine + rtotal3coa c  (mitochondrion)
   Genes: Cpt2

724. carnitine fatty-acyl transferase
   rtotalcoa c + l-carnitine <-> CoA + rtotalcrn  (cytosol)
   Genes: Cpt1c or Cpt1b or Cpt1a

725. R group transport into the mitochondria
   rtotalcrn [cytosol] -> rtotalcrn [mitochondrion]
   Genes: Slc25a20

726. R group transport into the mitochondria
   CoA + rtotalcrn -> l-carnitine + rtotalcoa  (mitochondrion)
   Genes: Cpt2

727. carnitine O-palmitoyltransferase
   l-carnitine + stearidonyl coenzyme a <-> CoA + stearidonyl carnitine  (cytosol)
   Genes: Cpt1c or Cpt1b or Cpt1a

728. transport into the mitochondria (carnitine)
   stearidonyl carnitine [cytosol] -> stearidonyl carnitine [mitochondrion]
   Genes: Slc25a20

729. carnitine transferase
   CoA + stearidonyl carnitine -> l-carnitine + stearidonyl coenzyme a  (mitochondrion)
   Genes: Cpt2

730. carnitine O-palmitoyltransferase
   l-carnitine + tetracosapentaenoyl coenzyme a, n-3 <-> CoA + tetracosapentaenoyl carnitine 3  (cytosol)
   Genes: Cpt1c or Cpt1b or Cpt1a

731. transport into the mitochondria (carnitine)
   tetracosapentaenoyl carnitine 3 [cytosol] -> tetracosapentaenoyl carnitine 3 [mitochondrion]
   Genes: Slc25a20

732. carnitine transferase
   CoA + tetracosapentaenoyl carnitine 3 -> l-carnitine + tetracosapentaenoyl coenzyme a, n-3  (mitochondrion)
   Genes: Cpt2

733. carnitine O-palmitoyltransferase
   l-carnitine + tetracosapentaenoyl coenzyme a, n-6 <-> CoA + tetracosapentaenoyl carnitine 6  (cytosol)
   Genes: Cpt1c or Cpt1b or Cpt1a

734. transport into the mitochondria (carnitine)
   tetracosapentaenoyl carnitine 6 [cytosol] -> tetracosapentaenoyl carnitine 6 [mitochondrion]
   Genes: Slc25a20

735. carnitine transferase
   CoA + tetracosapentaenoyl carnitine 6 -> l-carnitine + tetracosapentaenoyl coenzyme a, n-6  (mitochondrion)
   Genes: Cpt2

736. acyl-CoA dehydrogenase (n-6,C24:5)
   FAD + tetracosapentaenoyl coenzyme a, n-6 -> FADH2 + (6Z,9Z,12Z,15Z)-tetracosahexaenoyl-CoA  (mitochondrion)
   Genes: Acadvl

737. 3-hydroxyacyl-CoA dehydratase (n-6,C24:5)
   h2o + (6Z,9Z,12Z,15Z)-tetracosahexaenoyl-CoA <-> (S)-3-hydroxy-(6Z,9Z,12Z,15Z,18Z)-tetracosapentaenoyl-CoA  (mitochondrion)
   Genes: Hadha

738. 3-hydroxyacyl-CoA dehydrogenase (n-6,C24:5)
   NAD+ + (S)-3-hydroxy-(6Z,9Z,12Z,15Z,18Z)-tetracosapentaenoyl-CoA -> H+ + NADH + (6Z,9Z,12Z,15Z,18Z)-3-oxotetracosapentaenoyl-CoA(4-)  (mitochondrion)
   Genes: Hadha

739. acetyl-CoA C-acyltransferase (n-6,C24:5)
   CoA + (6Z,9Z,12Z,15Z,18Z)-3-oxotetracosapentaenoyl-CoA(4-) -> acetyl-coa + docosa-4,7,10,13,16-pentaenoyl coenzyme a  (mitochondrion)
   Genes: Acaa2 or Hadhb

740. carnitine O-palmitoyltransferase
   l-carnitine + tetracosatetraenoyl coenzyme a <-> CoA + tetracosatetraenoyl carnitine  (cytosol)
   Genes: Cpt1c or Cpt1b or Cpt1a

741. transport into the mitochondria (carnitine)
   tetracosatetraenoyl carnitine [cytosol] -> tetracosatetraenoyl carnitine [mitochondrion]
   Genes: Slc25a20

742. carnitine transferase
   CoA + tetracosatetraenoyl carnitine -> l-carnitine + tetracosatetraenoyl coenzyme a  (mitochondrion)
   Genes: Cpt2

743. acyl-CoA dehydrogenase (n-6,C24:4)
   FAD + tetracosatetraenoyl coenzyme a -> FADH2 + 2-trans-9,12,15,18-all-cis-tetracosapentaenoyl-coa  (mitochondrion)
   Genes: Acadvl

744. 3-hydroxyacyl-CoA dehydratase (n-6,C24:4)
   h2o + 2-trans-9,12,15,18-all-cis-tetracosapentaenoyl-coa <-> 3(s)-hydroxy-tetracosa-12,15,18,21-all-cis-tetraenoyl-coa  (mitochondrion)
   Genes: Hadha

745. 3-hydroxyacyl-CoA dehydrogenase (n-6,C24:4)
   NAD+ + 3(s)-hydroxy-tetracosa-12,15,18,21-all-cis-tetraenoyl-coa -> H+ + NADH + 3-oxo-tetracosa-9,12,15,18-all-cis-tetraenoyl-coa  (mitochondrion)
   Genes: Hadha

746. acetyl-CoA C-acyltransferase (n-6,C24:4)
   CoA + 3-oxo-tetracosa-9,12,15,18-all-cis-tetraenoyl-coa -> acetyl-coa + adrenyl coenzyme a  (mitochondrion)
   Genes: Acaa2 or Hadhb

747. carnitine O-palmitoyltransferase
   l-carnitine + timnodonyl coenzyme a <-> CoA + O-timnodonyl-L-carnitine  (cytosol)
   Genes: Cpt1b or Cpt1a or Cpt1c or Cpt2

748. transport into the mitochondria (carnitine)
   O-timnodonyl-L-carnitine [cytosol] -> O-timnodonyl-L-carnitine [mitochondrion]
   Genes: Slc25a20

749. carnitine transferase
   CoA + O-timnodonyl-L-carnitine -> l-carnitine + timnodonyl coenzyme a  (mitochondrion)
   Genes: Cpt2

750. GapFill-R07933
   2 H+ [cytosol] + o2 [cytosol] + ferrocytochrome c [mitochondrion] + (9Z,12Z,15Z-Octadecatrienoyl) coenzyme A [cytosol] <-> 2 h2o [cytosol] + ferricytochrome c [mitochondrion] + stearidonyl coenzyme a [cytosol]
   Genes: Fads2

751. fatty-acid--CoA ligase
   atp c10h12n5o13p3 + CoA + stearidonic acid c18:4, n-3 <-> amp c10h12n5o7p + diphosphate + stearidonyl coenzyme a  (cytosol)
   Genes: Acsl1 or Acsl3 or Acsbg1 or Acsl4 or Acsl6 or LOC100772169 or Acsbg2 or Acsl5 or LOC100773414 or Slc27a3

752. acyl-CoA thioesterase (C18:4)
   h2o + stearidonyl coenzyme a -> H+ + CoA + stearidonic acid c18:4, n-3  (cytosol)
   Genes: Acot7 or Acot11 or Acot13 or LOC100773433

753. Long-Chain-Fatty-Acid---Coa Ligase
   atp c10h12n5o13p3 + 8 H+ + CoA + stearidonic acid c18:4, n-3 -> amp c10h12n5o7p + diphosphate + stearoyl-coa (n-c18:0coa)  (cytosol)
   Genes: Slc27a1 or Slc27a4 or Acsl4 or Acsl3 or Acsbg2 or Slc27a2 or Acsl1 or Acsl6 or Acsl5 or Acsbg1 or Slc27a3

754. acyl-CoA thioesterase (C18:32)
   h2o + (9Z,12Z,15Z-Octadecatrienoyl) coenzyme A -> H+ + CoA + alpha-linolenic acid, c18:3, n-3  (cytosol)
   Genes: Acot7 or Acot11 or Acot13 or LOC100773433

755. fatty-acid--CoA ligase, EC 6.2.1.3
   atp c10h12n5o13p3 + CoA + alpha-linolenic acid, c18:3, n-3 -> amp c10h12n5o7p + diphosphate + (9Z,12Z,15Z-Octadecatrienoyl) coenzyme A  (cytosol)
   Genes: Acsl1 or Acsl3 or Acsbg1 or Acsl4 or Acsl6 or LOC100772169 or Acsbg2 or Acsl5 or LOC100773414 or Slc27a3

756. HMR 2472
   H+ + o2 + NADPH + (9Z,12Z,15Z-Octadecatrienoyl) coenzyme A -> 2 h2o + NADP+ + stearidonyl coenzyme a  (cytosol)
   Genes: Fads2 or Fads1 or Fads3

757. Very-Long-Chain 3-Oxoacyl Coenzyme A Synthase
   H+ + (9Z,12Z,15Z-Octadecatrienoyl) coenzyme A + malonyl coa c24h33n7o19p3s -> co2 + CoA + 3-oxoeicosa-cis,cis,cis-11,14,17-trienoyl coenzyme a  (cytosol)
   Genes: Elovl5 or Elovl1 or Elovl4 or Elovl3 or Elovl7 or LOC100763438 or Elovl2

758. Very-Long-Chain 3-Oxoacyl Coenzyme A Reductase
   H+ + NADPH + 3-oxoeicosa-cis,cis,cis-11,14,17-trienoyl coenzyme a -> NADP+ + (3s)-hydroxy-eicosa-cis,cis,cis-11,14,17-trienoyl coenzyme a  (cytosol)
   Genes: Hsd17b12

759. Very-Long-Chain (3R)-3-Hydroxyacyl Coenzyme A Dehydratase
   (3s)-hydroxy-eicosa-cis,cis,cis-11,14,17-trienoyl coenzyme a -> h2o + trans,cis,cis,cis-2,11,14,17-eicosatetraenoyl coenzyme a  (cytosol)
   Genes: Hacd3 or Higd2a or Hacd1 or Hacd4 or Hacd2

760. Very-Long-Chain Enoyl Coenzyme A Reductase
   H+ + NADPH + trans,cis,cis,cis-2,11,14,17-eicosatetraenoyl coenzyme a -> NADP+ + 11z,14z,17z-eicosatrienoyl coenzyme a  (cytosol)
   Genes: Tecr or Tecrl

761. Long-Chain-Fatty-Acid Coenzyme A Ligase
   atp c10h12n5o13p3 + CoA + 11z,14z,17z-eicosatrienoic acid <-> amp c10h12n5o7p + diphosphate + 11z,14z,17z-eicosatrienoyl coenzyme a  (cytosol)
   Genes: Acsl4 or Acsbg1 or Acsl3 or Acsbg2 or Slc27a2 or Acsl1 or Acsl6 or Acsl5

762. Palmitoyl Coenzyme A Hydrolase
   h2o + 11z,14z,17z-eicosatrienoyl coenzyme a -> H+ + CoA + 11z,14z,17z-eicosatrienoic acid  (cytosol)
   Genes: LOC100753222 or LOC100753824 or Acot7 or Baat or LOC100756541 or Them5 or Them4 or LOC100772859 or LOC100773433 or LOC118238884

763. Very-Long-Chain 3-Oxoacyl Coenzyme A Synthase
   H+ + malonyl coa c24h33n7o19p3s + 11z,14z,17z-eicosatrienoyl coenzyme a -> co2 + CoA + 3-oxo-docosa-13,16,19-all-cis-trienoyl coenzyme a  (cytosol)
   Genes: Elovl5 or Elovl1 or Elovl4 or Elovl3 or Elovl7 or LOC100763438 or Elovl2

764. Very-Long-Chain 3-Oxoacyl Coenzyme A Reductase
   H+ + NADPH + 3-oxo-docosa-13,16,19-all-cis-trienoyl coenzyme a -> NADP+ + 3(s)-hydroxy-docosa-13,16,19-all-cis-trienoyl coenzyme a  (cytosol)
   Genes: Hsd17b12

765. Very-Long-Chain (3R)-3-Hydroxyacyl Coenzyme A Dehydratase
   3(s)-hydroxy-docosa-13,16,19-all-cis-trienoyl coenzyme a -> h2o + trans,cis,cis,cis-2,13,16,19-docosatetraenoyl coenzyme a  (cytosol)
   Genes: Hacd3 or Higd2a or Hacd1 or Hacd4 or Hacd2

Subsystem: FATTY ACID METABOLISM